One subsystem of Path2Models BMID000000142568, a genome-scale metabolic model of Bacillus sp. JS: 3 reactions and 4 genes.
The model assigns no subsystems; reactions are grouped by the KEGG pathway of their KEGG reaction, so a group may be only a fragment of its pathway. Arrows are two-way because the pipeline did not curate directions.

1. chorismate hydroxymutase, EC 5.4.4.2, 5.4.99.6
   chorismate(2-) ⇌ isochorismate(2-)  (intracellular)
   Genes: MY9_3087 or MY9_3211

2. Isochorismate pyruvate-hydrolase, EC 3.3.2.1
   H2O + isochorismate(2-) ⇌ 2,3-dihydroxy-2,3-dihydrobenzoate + pyruvate  (intracellular)
   Genes: MY9_3209

3. 2,3-dihydro-2,3-dihydroxybenzoate:NAD+ oxidoreductase, EC 1.3.1.28
   H(+) + NADH(2-) + 2,3-dihydroxybenzoate ⇌ 2,3-dihydroxy-2,3-dihydrobenzoate + NAD(+)  (intracellular)
   Genes: MY9_3212

Subsystem: Biosynthesis of siderophore group nonribosomal peptides